Glycolysis/gluconeogenesis in Salmonella enterica subsp enterica serovar Pomona str ATCC 10729
Subsystem of AGORA2 Salmonella enterica subsp enterica serovar Pomona str ATCC 10729, a genome-scale metabolic model of Salmonella enterica subsp enterica serovar Pomona str ATCC 10729, version 2.01. It holds 39 reactions and 59 genes.

reaction | equation | compartment | EC | gene rule | PMID
6PHBG: 6-phospho-beta-glucosidase | H2O + Salicin 6-phosphate -> 2-(Hydroxymethyl)phenol + D-Glucose 6-phosphate | cytosol | 3.2.1.86 | WP_000078772.1 or SEEPO729_RS04015 or WP_001230150.1 | -
G6PI: alpha-D-Glucose 6-phosphate ketol-isomerase | D-Glucose 6-phosphate <-> beta-D-glucose 6-phosphate | cytosol | 5.3.1.9 | SEEPO729_RS20985 or WP_000790032.1 | -
G6PI3: beta-D-Glucose 6-phosphate ketol-isomerase | beta-D-glucose 6-phosphate <-> D-Fructose 6-phosphate | cytosol | 5.3.1.9 | SEEPO729_RS20985 or WP_000790032.1 | -
PFK: Phosphofructokinase | ATP + D-Fructose 6-phosphate -> ADP + D-Fructose 1,6-bisphosphate + H+ | cytosol | 2.7.1.11 | 941188.3.3292_23.peg or 941188.3.823_22.peg | -
FBA: Fructose-Bisphosphate Aldolase | D-Fructose 1,6-bisphosphate <-> Dihydroxyacetone phosphate + Glyceraldehyde 3-phosphate | cytosol | 4.1.2.13 | 941188.3.1752_5.peg or 941188.3.2306_4.peg or 941188.3.4048_5.peg | -
TPI: Triose-Phosphate Isomerase | Dihydroxyacetone phosphate <-> Glyceraldehyde 3-phosphate | cytosol | 5.3.1.1 | 941188.3.804_45.peg | -
GAPD: Glyceraldehyde-3-Phosphate Dehydrogenase | Glyceraldehyde 3-phosphate + NAD+ + phosphate <-> 3-Phospho-D-glyceroyl phosphate + H+ + NADH | cytosol | 1.2.1.12, 1.2.1.59 | - | -
ACYP: Acylphosphatase | 3-Phospho-D-glyceroyl phosphate + H2O -> 3-Phospho-D-glycerate + H+ + phosphate | cytosol | 3.6.1.7 | SEEPO729_RS13775 | -
PGK: Phosphoglycerate Kinase | 3-Phospho-D-glycerate + ATP <-> 3-Phospho-D-glyceroyl phosphate + ADP | cytosol | 2.7.2.3 | 941188.3.1753_30.peg | -
DPGM: Diphosphoglyceromutase | 3-Phospho-D-glyceroyl phosphate <-> 2,3-bisphosphonato-D-glycerate(5-) + H+ | cytosol | 5.4.2.4 | SEEPO729_RS08260 | -
GAPD_NADP: D-Glyceraldehyde-3-phosphate:NADP+ oxidoreductase(phosphorylating) | Glyceraldehyde 3-phosphate + NADP+ + phosphate <-> 3-Phospho-D-glyceroyl phosphate + H+ + NADPH | cytosol | 1.2.1.13, 1.2.1.59 | 941188.3.2483_12.peg | -
PGM: Phosphoglycerate Mutase | D-Glycerate 2-phosphate <-> 3-Phospho-D-glycerate | cytosol | 5.4.2.1, 5.4.2.11, 5.4.2.12 | 941188.3.3673_33.peg or 941188.3.3971_34.peg or 941188.3.470_33.peg | -
FBP: Fructose-Bisphosphatase | D-Fructose 1,6-bisphosphate + H2O -> D-Fructose 6-phosphate + phosphate | cytosol | 3.1.3.11 | 941188.3.1762_10.peg or 941188.3.399_8.peg or 941188.3.800_10.peg | -
PGI: Glucose-6-Phosphate Isomerase | D-Glucose 6-phosphate <-> D-Fructose 6-phosphate | cytosol | 5.3.1.9 | 941188.3.4250_27.peg | -
PGMT: Phosphoglucomutase | D-Glucose 1-phosphate <-> D-Glucose 6-phosphate | cytosol | 5.4.2.2, 5.4.2.5, 5.4.2.8 | SEEPO729_RS15350 | -
6PHBG2: Salicin 6 phosphate glucohydrolase | H2O + Salicin 6-phosphate -> 2-(Hydroxymethyl)phenol + beta-D-glucose 6-phosphate | cytosol | 3.2.1.86 | (WP_000078772.1 or SEEPO729_RS04015 or WP_001230150.1) or (WP_001230150.1 or WP_000078772.1 or SEEPO729_RS04015) | -
AB6PGH: Arbutin 6-phosphate glucohydrolase | Arbutin 6-phosphate + H2O -> D-Glucose 6-phosphate + Hydroquinone | cytosol | 3.2.1.86 | WP_000078772.1 or SEEPO729_RS04015 or WP_001230150.1 | -
AB6PGH2: Arbutin 6-phosphate glucohydrolase | Arbutin 6-phosphate + H2O -> beta-D-glucose 6-phosphate + Hydroquinone | cytosol | 3.2.1.86 | (WP_001230150.1 or WP_000078772.1 or SEEPO729_RS04015) or (WP_000078772.1 or SEEPO729_RS04015 or WP_001230150.1) | -
ALCD2x: alcohol dehydrogenase (ethanol) | Ethanol + NAD+ <-> Acetaldehyde + H+ + NADH | cytosol | 1.1.1.1, 1.1.1.71 | (WP_000864934.1 or SEEPO729_RS19545 or SEEPO729_RS11205 or SEEPO729_RS10160) or (SEEPO729_RS10160 or SEEPO729_RS19545 or WP_000864934.1 or SEEPO729_RS11205) | -
ALDD2x: Aldehyde Dehydrogenase (Acetaldehyde, NAD) | Acetaldehyde + H2O + NAD+ -> Acetate + 2 H+ + NADH | cytosol | 1.2.1.3, 1.2.1.5 | WP_000183988.1 or SEEPO729_RS03585 or WP_000153505.1 | -
ACS: Acetyl Coenzyme A Synthetase | Acetate + ATP + CoA -> Acetyl-CoA + AMP + Diphosphate | cytosol | 6.2.1.1 | SEEPO729_RS20685 | -
PDHbr: pyruvate dehydrogenase (dihydrolipoamide) reversible | S-Acetyldihydrolipoamide + CoA <-> Acetyl-CoA + dihydrolipoamide | cytosol | 2.3.1.12 | SEEPO729_RS18130 | -
PDHc: pyruvate dehydrogenase (dihydrolipoamide dehydrogenase) | dihydrolipoamide + NAD+ -> H+ + lipoamide + NADH | cytosol | 1.8.1.4 | SEEPO729_RS15975 | -
THMPPC: Thiamin diphosphate carboxylase | Acetaldehyde + Thiamine diphosphate <-> Hydroxy ethyl Thiamin diphosphate | cytosol | - | SEEPO729_RS06755 or SEEPO729_RS06755 | -
BGLA1: 6-phospho-beta-glucosidase | 6-Phospho-beta-D-glucosyl-(1,4)-D-glucose + H2O -> D-Glucose 6-phosphate + D-glucose | cytosol | 3.2.1.86 | (WP_000078772.1 or SEEPO729_RS04015 or WP_001230150.1) or (WP_000078772.1 or SEEPO729_RS04015 or WP_001230150.1) | -
GALM1r: aldose 1-epimerase (glucose), reversible | beta D-glucose <-> D-glucose | cytosol | 5.1.3.3 | (WP_015406200.1 or SEEPO729_RS15055) or (SEEPO729_RS15040 or WP_001606097.1) | -
HEX1: Hexokinase (D-Glucose:ATP) | ATP + D-glucose -> ADP + D-Glucose 6-phosphate + H+ | cytosol | 2.7.1.1, 2.7.1.2 | SEEPO729_RS06765 or WP_000170372.1 | -
ENO: Enolase | D-Glycerate 2-phosphate <-> H2O + Phosphoenolpyruvate | cytosol | 4.2.1.11 | 941188.3.1631_3.peg | -
PYK: Pyruvate Kinase | ADP + H+ + Phosphoenolpyruvate -> ATP + Pyruvate | cytosol | 2.7.1.40 | 941188.3.2697_36.peg or 941188.3.3255_36.peg | -
LDH_L: L-Lactate Dehydrogenase | L-lactate + NAD+ <-> H+ + NADH + Pyruvate | cytosol | 1.1.1.27 | SEEPO729_RS00710 or SEEPO729_RS00710 | -
PPS: phosphoenolpyruvate synthase | ATP + H2O + Pyruvate -> AMP + 2 H+ + Phosphoenolpyruvate + phosphate | cytosol | 2.7.9.2 | WP_000069342.1 or SEEPO729_RS12330 | -
FRUK: fructose-1-phosphate kinase | ATP + D-Fructose 1-phosphate -> ADP + D-Fructose 1,6-bisphosphate + H+ | cytosol | 2.7.1.56 | ((WP_000640685.1 or WP_000091249.1 or SEEPO729_RS07725) and unknown gene) or (SEEPO729_RS15050 or WP_001049372.1) | -
G1PPi: Glucose-1-phosphatase, irreversible | D-Glucose 1-phosphate + H2O -> D-glucose + phosphate | cytosol | - | SEEPO729_RS13585 or WP_000965695.1 | -
GLGC: glucose-1-phosphate adenylyltransferase | ATP + D-Glucose 1-phosphate + H+ -> ADP alpha-D-glucoside(2-) + Diphosphate | cytosol | 2.7.7.27 | unknown gene and (SEEPO729_RS01495 or WP_000253994.1) | -
HEXb: ATPD-glucose 6-phosphotransferase | ATP + beta D-glucose -> ADP + beta-D-glucose 6-phosphate + H+ | cytosol | 2.7.1.1 | SEEPO729_RS06765 or WP_000170372.1 | -
PEHL: 3-Phospho-D-erythronate hydro-lyase | 3-Phospho-D-erythronate <-> H2O + Phosphoenol-4-deoxy-3-tetrulosonate | cytosol | - | SEEPO729_RS07270 or WP_001255564.1 | -
PFK_2: Phosphofructokinase | ATP + D-Tagatose 6-phosphate -> ADP + H+ + D-Tagatose 1,6-biphosphate | cytosol | 2.7.1.11 | ((WP_000091249.1 or WP_000640685.1 or SEEPO729_RS07725) and unknown gene) or SEEPO729_RS21685 or (SEEPO729_RS15050 or WP_001049372.1) | -
PGLUI: phosphoglucose isomerase | Kanosamine 6-phosphate <-> Aminofructose 6-phosphate | cytosol | - | WP_000190181.1 | -
r0392: D-Glyceraldehyde:NAD+ Oxidoreductase Ec:1.2.1.3 | D-Glyceraldehyde + H2O + NAD+ <-> D-glycerate + 2 H+ + NADH | cytosol | 1.2.1.3 | SEEPO729_RS03585 or WP_000183988.1 or WP_000153505.1 | -